AGORA2 Bacillus cereus F: Beta-alanine metabolism
Organism: Bacillus cereus F
9 reactions and 28 genes.

1. 3-Hydroxyisobutyryl-Coenzyme A Hydrolase (3HPCOAHYD), EC 3.1.2.4
   3-hydroxypropanoyl-CoA(4-) + H2O → 3-hydroxypropionate + CoA + H+  (cytosol)
   Genes: MW1_RS11610 or WP_016717429.1

2. Aminobutyraldehyde Dehydrogenase (ABUTD), EC 1.2.1.-, 1.2.1.19, 1.2.1.3
   4-Aminobutanal + H2O + NAD+ → 4-Aminobutanoate + 2 H+ + NADH  (cytosol)
   Genes: (MW1_RS06745 or WP_016717397.1 or WP_016716926.1 or MW1_RS17170) or (MW1_RS12050 or WP_000414848.1 or MW1_RS18370 or WP_016717484.1)

3. 4-Aminobutyraldehyde:nad[c]+ oxidoreductase (ABUTR), EC 1.2.1.3
   4-Aminobutanal + H2O + NADP+ ⇌ 4-Aminobutanoate + 2 H+ + NADPH  (cytosol)
   Genes: WP_016717397.1 or MW1_RS06745 or WP_016716926.1 or MW1_RS17170

4. Aspartate 1-Decarboxylase (ASP1DC), EC 4.1.1.11, 4.1.1.15
   L-aspartate + H+ → beta-alanine + CO2  (cytosol)
   Genes: (WP_000490177.1 or MW1_RS08055) or (MW1_RS19575 or WP_016716238.1 or WP_016718390.1)

5. B-alanine-pyruvate aminotransferase (APATr), EC 2.6.1.18
   beta-alanine + Pyruvate ⇌ L-alanine + 3-oxopropanoate  (cytosol)
   Genes: WP_049112924.1 or WP_000648394.1

6. N-(D-1-carboxyethyl)-beta-alanine:NAD+ oxidoreductase(beta-alanine-forming) (CEBALAOR)
   beta-Alanopine + H2O + NAD+ ⇌ beta-alanine + H+ + NADH + Pyruvate  (cytosol)
   Genes: WP_014893782.1 or MW1_RS11045 or MW1_RS03180

7. N-Acetyl-beta-alanine amidohydrolase (NABALAAH)
   H2O + N-Acetyl-beta-alanine ⇌ Acetate + beta-alanine  (cytosol)
   Genes: MW1_RS10080 or WP_016717258.1 or WP_014893528.1 or MW1_RS20070

8. beta-Alanyl-CoA cmmonia-lyase (BACOAAL)
   beta-Alanyl-CoA ⇌ H+ + Ammonium + acryloyl-CoA(4-)  (cytosol)
   Genes: WP_016718194.1 or MW1_RS17145 or MW1_RS23195 or WP_016718661.1

9. Beta-Aminopropion Aldehyde:NAD+ Oxidoreductase (BAMPPALDOX)
   beta-Aminopropion aldehyde + H2O + NAD+ → beta-alanine + 2 H+ + NADH  (cytosol)
   Genes: MW1_RS17170 or WP_016716926.1 or MW1_RS06745 or WP_016717397.1